Glutamate metabolism in Pseudomonas aeruginosa 152504
Subsystem of AGORA2 Pseudomonas aeruginosa 152504, a genome-scale metabolic model of Pseudomonas aeruginosa 152504, version 2.01. It holds 11 reactions and 13 genes.
Reactions are grouped by the subsystem they have in other AGORA2 strains.

reaction | equation | compartment | EC | gene rule | PMID
glutamate racemase | D-Glutamate ⇌ L-glutamate | cytoplasm | 5.1.1.3 | 983919.3.1570.peg | -
L-Alanine Transaminase | 2-Oxoglutarate + L-alanine ⇌ L-glutamate + Pyruvate | cytoplasm | 2.6.1.2 | 983919.3.1918.peg | -
Glutamine Synthetase | ATP + L-glutamate + Ammonium → ADP + L-glutamine + H+ + phosphate | cytoplasm | 6.3.1.2 | 983919.3.4732_18.peg | -
glutaminase | L-glutamine + H2O → L-glutamate + Ammonium | cytoplasm | 1.4.1.13, 1.4.7.1, 3.5.1.2, 3.5.1.38, 4.3.3.6, 6.3.4.2, 6.3.5.2, 6.3.5.4, 6.3.5.5 | 983919.3.3760.peg | -
Glutamate Decarboxylase | L-glutamate + H+ → 4-Aminobutanoate + CO2 | cytoplasm | 4.1.1.15 | - | -
4-aminobutyrate transaminase | 4-Aminobutanoate + 2-Oxoglutarate → L-glutamate + Succinic semialdehyde | cytoplasm | 2.6.1.19 | PA15_RS16085 | -
glutamate dehydrogenase (NAD) | L-glutamate + H2O + NAD+ → 2-Oxoglutarate + H+ + NADH + Ammonium | cytoplasm | 1.4.1.4 | 983919.3.1790_7.peg or 983919.3.3816_7.peg | -
L-Glutamate:NADP+ oxidoreductase (transaminating) | 2 L-glutamate + NADP+ ⇌ 2-Oxoglutarate + L-glutamine + H+ + NADPH | cytoplasm | 1.4.1.13 | (PA15_RS08830 or PA15_RS24790) and PA15_RS24785 | -
glutamate synthase (NADH2) | 2-Oxoglutarate + L-glutamine + H+ + NADH → 2 L-glutamate + NAD+ | cytoplasm | 1.4.1.13 | 983919.3.2873_1.peg or 983919.3.2874_2.peg | -
1-pyrroline-5-carboxylate dehydrogenase | 1-Pyrroline-5-carboxylate + 2 H2O + NAD+ → L-glutamate + H+ + NADH | cytoplasm | 1.5.1.12 | PA15_RS13580 | -
1-pyrroline-5-carboxylate dehydrogenase | L-Glutamate 5-semialdehyde + H2O + NAD+ → L-glutamate + 2 H+ + NADH | cytoplasm | 1.5.1.12 | PA15_RS13580 | -